1316411.3 (emmamglass/Bacterial_Pathogens_GENRE_Database): Thiamine metabolism
Organism: Streptococcus sp. HSISS2
3 reactions and 3 genes.
The model file names no subsystems; reactions are grouped by the subsystem or pathway that their identifiers have in BiGG, VMH, KEGG or MetaCyc, so a group may be only a fragment of its pathway.
Identifiers like psuu:Psuf_007680 are KEGG genes, often of other species, which seem to stand in for this genome's matching genes.

1. Rxnqt-4191.D, EC 3.1.3.-, 3.1.3.100, 3.1.3.2
   Thiamine phosphate + H2O => Thiamin + Phosphate + H+  (cytosol)
   Genes: psuu:Psuf_007680 or stj:SALIVA_1861

2. Thiamine Pyrophosphokinase, EC 2.7.6.2
   ATP + Thiamin <=> AMP + TPP + H+  (cytosol)
   Genes: stn:STND_1732

3. Thiamin Diphosphate Phosphohydrolase, EC 3.6.1.15
   TPP + H2O <=> Phosphate + H+ + Thiamine phosphate  (cytosol)
   Genes: psuu:Psuf_007680 or stj:SALIVA_1861